KBase model GCF_000014745.1: Glycerolipid metabolism
Organism: Maricaulis maris MCS10
3 reactions and 5 genes.
The model file names no subsystems; reactions are grouped by the subsystem or pathway that their identifiers have in BiGG, VMH, KEGG or MetaCyc, so a group may be only a fragment of its pathway.

reaction | equation | compartment | EC | gene rule | PMID
rxn00615_c0: ATP:glycerol 3-phosphotransferase | ATP + Glycerol <=> ADP + H+ + Glycerol-3-phosphate | cytosol | 2.7.1.30 | MMAR10_RS13530 | -
rxn00763_c0: Glycerol:NAD+ oxidoreductase | NAD + Glycerol <=> NADH + H+ + D-Glyceraldehyde | cytosol | 1.1.1.-, 1.1.1.1, 1.1.1.21 | MMAR10_RS14620 and MMAR10_RS11945 and MMAR10_RS13045 | -
rxn01286_c0: D-Glyceraldehyde:NAD+ oxidoreductase | H2O + NAD + D-Glyceraldehyde => NADH + 2 H+ + Glycerate | cytosol | 1.2.1.3 | MMAR10_RS08485 | -